One subsystem of SRR9274816.asm1 (Gibbons-Lab/2021_microbiome_course_data), a genome-scale metabolic model of an organism or community that the file does not name: 28 reactions and 31 genes.
The model file names no subsystems; reactions are grouped by the subsystem or pathway that their identifiers have in BiGG, VMH, KEGG or MetaCyc, so a group may be only a fragment of its pathway.

1. Adenylosuccinate synthase, EC 6.3.4.4
   L-Aspartate + GTP + IMP → N6-(1,2-Dicarboxyethyl)-AMP + GDP + 2 H+ + Phosphate  (cytosol)
   Genes: k141_48_72
   Rhea 15753, 15754; KEGG R01135; MetaNetX MNXR95495

2. Adenylsuccinate lyase, EC 4.3.2.2
   N6-(1,2-Dicarboxyethyl)-AMP ⇌ AMP + Fumarate  (cytosol)
   Genes: k141_44_113 or k141_50_40
   Rhea 16853, 16854; KEGG R01083; MetaNetX MNXR95493

3. Adenylosuccinate lyase, EC 4.3.2.2
   (S)-2-[5-Amino-1-(5-phospho-D-ribosyl)imidazole-4-carboxamido]succinate ⇌ 5-Amino-1-(5-Phospho-D-ribosyl)imidazole-4-carboxamide + Fumarate  (cytosol)
   Genes: k141_44_113 or k141_50_40
   Rhea 23920, 23921; KEGG R04559; MetaNetX MNXR108966

4. Phosphoribosylaminoimidazolecarboxamide formyltransferase, EC 2.1.2.3
   10-Formyltetrahydrofolate + 5-Amino-1-(5-Phospho-D-ribosyl)imidazole-4-carboxamide ⇌ 5-Formamido-1-(5-phospho-D-ribosyl)imidazole-4-carboxamide + 5,6,7,8-Tetrahydrofolate  (cytosol)
   Genes: k141_46_161
   Rhea 22192, 22193; KEGG R04560; MetaNetX MNXR95639

5. IMP cyclohydrolase, EC 2.1.2.3, 3.5.4.10
   H2O + IMP ⇌ 5-Formamido-1-(5-phospho-D-ribosyl)imidazole-4-carboxamide  (cytosol)
   Genes: k141_46_161
   Rhea 18445, 18446; KEGG R01127; MetaNetX MNXR100783

6. Phosphoribosylglycinamide formyltransferase, EC 2.1.2.2
   10-Formyltetrahydrofolate + N1-(5-Phospho-D-ribosyl)glycinamide ⇌ N2-Formyl-N1-(5-phospho-D-ribosyl)glycinamide + H+ + 5,6,7,8-Tetrahydrofolate  (cytosol)
   Genes: k141_44_143 or k141_44_149 or k141_44_150
   Rhea 15053, 15054; KEGG R04325; MetaNetX MNXR99623

7. Phosphoribosylformylglycinamidine synthase, EC 6.3.5.3
   ATP + N2-Formyl-N1-(5-phospho-D-ribosyl)glycinamide + L-Glutamine + H2O → ADP + 2-(Formamido)-N1-(5-phospho-D-ribosyl)acetamidine + L-Glutamate + 2 H+ + Phosphate  (cytosol)
   Genes: k141_44_145
   Rhea 17129, 17130; MetaNetX MNXR138721

8. Phosphoribosylaminoimidazole synthase, EC 6.3.3.1
   ATP + 2-(Formamido)-N1-(5-phospho-D-ribosyl)acetamidine → ADP + 5-amino-1-(5-phospho-D-ribosyl)imidazole + H+ + Phosphate  (cytosol)
   Genes: k141_44_149 or k141_44_150
   Rhea 23032, 23033; MetaNetX MNXR138720

9. Phosphoribosylaminoimidazole carboxylase, EC 6.3.4.18
   5-amino-1-(5-phospho-D-ribosyl)imidazole + ATP + Bicarbonate → 5-phosphoribosyl-5-carboxyaminoimidazole + ADP + H+ + Phosphate  (cytosol)
   Genes: k141_44_153 or k141_44_154
   Rhea 19317, 19318; MetaNetX MNXR95644

10. Phosphoribosylaminoimidazole carboxylase (mutase rxn), EC 5.4.99.18
   5-amino-1-(5-phospho-D-ribosyl)imidazole-4-carboxylate ⇌ 5-phosphoribosyl-5-carboxyaminoimidazole  (cytosol)
   Genes: k141_44_154
   Rhea 13193, 13194; KEGG R07405; MetaNetX MNXR95645

11. Fumarate dependent DHORD, EC 1.3.98.1
   (S)-Dihydroorotate + Fumarate → Orotate + Succinate  (cytosol)
   Genes: k141_9_27
   Rhea 30059, 30060; KEGG R01867; MetaNetX MNXR97425

12. Orotate phosphoribosyltransferase, EC 2.4.2.10
   Orotidine 5'-phosphate + Diphosphate ⇌ Orotate + 5-Phospho-alpha-D-ribose 1-diphosphate  (cytosol)
   Genes: k141_46_116
   Rhea 10380, 10381; KEGG R01870; MetaNetX MNXR102231

13. Glutamine phosphoribosyldiphosphate amidotransferase, EC 2.4.2.14
   L-Glutamine + H2O + 5-Phospho-alpha-D-ribose 1-diphosphate → L-Glutamate + Diphosphate + 5-Phospho-beta-D-ribosylamine  (cytosol)
   Genes: k141_44_148
   Rhea 14905, 14906; KEGG R01072; MetaNetX MNXR100287

14. Phosphoribosylglycinamide synthase, EC 6.3.4.13
   ATP + Glycine + 5-Phospho-beta-D-ribosylamine ⇌ ADP + N1-(5-Phospho-D-ribosyl)glycinamide + H+ + Phosphate  (cytosol)
   Genes: k141_44_149 or k141_44_150
   KEGG R04144; MetaNetX MNXR103139

15. GAR transformylase-T, EC 2.1.2.-
   ATP + Formate + N1-(5-Phospho-D-ribosyl)glycinamide → ADP + N2-Formyl-N1-(5-phospho-D-ribosyl)glycinamide + H+ + Phosphate  (cytosol)
   Genes: k141_44_143
   Rhea 24829, 24830; KEGG R06974; MetaNetX MNXR100042

16. Aspartate carbamoyltransferase, EC 2.1.3.2
   L-Aspartate + Carbamoyl phosphate → N-Carbamoyl-L-aspartate + H+ + Phosphate  (cytosol)
   Genes: k141_44_132 or k141_46_110
   Rhea 20013, 20014; KEGG R01397; MetaNetX MNXR96080

17. Dihydroorotase, EC 3.5.2.3
   (S)-Dihydroorotate + H2O ⇌ N-Carbamoyl-L-aspartate + H+  (cytosol)
   Genes: k141_46_110 or k141_46_112
   Rhea 24296, 24297; KEGG R01993; MetaNetX MNXR97428

18. CTP synthase (glutamine), EC 6.3.4.2
   ATP + L-Glutamine + H2O + UTP → ADP + CTP + L-Glutamate + 2 H+ + Phosphate  (cytosol)
   Genes: k141_46_57
   Rhea 26426, 26427; KEGG R00573; MetaNetX MNXR96945

19. Dihydoorotic acid dehydrogenase (quinone8)
   (S)-Dihydroorotate + Ubiquinone-8 → Orotate + Ubiquinol-8  (cytosol)
   Genes: k141_46_115 or k141_9_27
   Rhea 28687, 28688; MetaNetX MNXR97418

20. Dihydroorotic acid (menaquinone-8)
   (S)-Dihydroorotate + Menaquinone 8 → Menaquinol 8 + Orotate  (cytosol)
   Genes: k141_46_115 or k141_9_27 or (k141_46_114 and k141_46_115)
   Rhea 29199, 29200; MetaNetX MNXR97421

21. Dihydoorotic acid dehydrogenase  irreversible, EC 1.3.99.11
   (S)-Dihydroorotate + O2 → Hydrogen peroxide + Orotate  (cytosol)
   Genes: k141_46_115
   Rhea 15441, 15442; MetaNetX MNXR97426

22. IMP dehydrogenase, EC 1.1.1.205
   H2O + IMP + NAD+ → H+ + NADH + Xanthosine 5'-phosphate  (cytosol)
   Genes: k141_44_219 or k141_46_127 or (k141_44_219 and k141_46_127)
   Rhea 11708, 11709; KEGG R01130; MetaNetX MNXR100830

23. GMP synthase, EC 6.3.5.2
   ATP + Ammonium + Xanthosine 5'-phosphate → AMP + GMP + 2 H+ + Diphosphate  (cytosol)
   Genes: k141_46_33 or k141_49_38
   Rhea 18301, 18302; KEGG R01230; MetaNetX MNXR100383

24. Guanylate kinase  GMPdATP, EC 2.7.4.8
   DATP + GMP ⇌ DADP + GDP  (cytosol)
   Genes: k141_44_130
   MetaNetX MNXR100145

25. GMP synthase, EC 6.3.5.2
   ATP + L-Glutamine + H2O + Xanthosine 5'-phosphate → AMP + L-Glutamate + GMP + 2 H+ + Diphosphate  (cytosol)
   Genes: k141_46_33 or k141_49_38
   Rhea 11680, 11681; KEGG R01231; MetaNetX MNXR100384

26. Orotidine-5'-phosphate decarboxylase, EC 4.1.1.23
   H+ + Orotidine 5'-phosphate → CO2 + UMP  (cytosol)
   Genes: k141_44_131 or k141_46_113 or k141_46_116
   Rhea 11596, 11597; KEGG R00965; MetaNetX MNXR102190

27. Phosphoribosylaminoimidazolesuccinocarboxamide synthase, EC 6.3.2.6
   5-amino-1-(5-phospho-D-ribosyl)imidazole-4-carboxylate + L-Aspartate + ATP → (S)-2-[5-Amino-1-(5-phospho-D-ribosyl)imidazole-4-carboxamido]succinate + ADP + H+ + Phosphate  (cytosol)
   Genes: k141_44_144
   Rhea 22628, 22629; KEGG R04591; MetaNetX MNXR108987

28. YUMP synthetase
   Alpha-D-Ribose 5-phosphate + Uracil ⇌ H2O + Pseudouridine 5 phosphate  (cytosol)
   Genes: k141_15_100 or k141_44_192 or k141_46_164 or (k141_29_151 and k141_46_164)
   MetaNetX MNXR103310

Genes: k141_44_113, k141_50_40, k141_48_72, k141_46_161, k141_44_153, k141_44_154, k141_44_132, k141_46_110, k141_46_57, k141_46_115, k141_9_27, k141_46_114, k141_46_112, k141_44_143, k141_44_149, k141_44_150, k141_44_130, k141_44_148, k141_46_33, k141_49_38, k141_44_219, k141_46_127, k141_44_131, k141_46_113, k141_46_116, k141_44_144, k141_44_145, k141_15_100, k141_44_192, k141_46_164, k141_29_151

Subsystem: Purine and Pyrimidine Biosynthesis